bin15.fa_assembly.RAST.mdl (vicru93/Community-scale-metabolic-modelling-in-AD): Reactions with no subsystem
Organism: an organism or community that the file does not name
91 reactions and 238 genes.

- ATP + CoA + fa6 => PPi + AMP + fa6coa in the cytosol. FACOAL160(ISO) (EC 6.2.1.3), encoded by bin15.fa_assembly.RAST.CDS.40 and bin15.fa_assembly.RAST.CDS.416 and bin15.fa_assembly.RAST.CDS.416_mRNA and bin15.fa_assembly.RAST.CDS.40_mRNA and bin15.fa_assembly.RAST.CDS.1129 and bin15.fa_assembly.RAST.CDS.1129_mRNA.
- CTP + 1,2-diisohexadecanoyl-sn-glycerol 3-phosphate => PPi + H+ + CDP-1,2-diisohexadecanoylglycerol in the cytosol. isohexadecanoyl-phosphatidate cytidylyltransferase (EC 2.7.7.41), encoded by bin15.fa_assembly.RAST.CDS.1628_mRNA and bin15.fa_assembly.RAST.CDS.1628.
- Glycerol-3-phosphate + CDP-1,2-diisohexadecanoylglycerol <=> CMP + Diisohexadecanoylphosphatidylglycerophosphate in the cytosol. isohexadecanoyl-CDPdiacylglycerol:sn-glycerol-3-phosphate 3-phosphatidyltransferase (EC 2.7.8.5), encoded by bin15.fa_assembly.RAST.CDS.1062_mRNA and bin15.fa_assembly.RAST.CDS.1062 and bin15.fa_assembly.RAST.CDS.1624 and bin15.fa_assembly.RAST.CDS.1624_mRNA.
- H2O + Gly-Phe <=> Glycine + L-Phenylalanine in the cytosol. Gly-Phe aminopeptidase (EC 3.4.11.2), encoded by (bin15.fa_assembly.RAST.CDS.752 and bin15.fa_assembly.RAST.CDS.752_mRNA) or (bin15.fa_assembly.RAST.CDS.285 and bin15.fa_assembly.RAST.CDS.285_mRNA).
- H2O + L-alanylglycine <=> Glycine + L-Alanine in the cytosol. aminopeptidase (EC 3.4.13.18), encoded by (bin15.fa_assembly.RAST.CDS.752 and bin15.fa_assembly.RAST.CDS.752_mRNA) or (bin15.fa_assembly.RAST.CDS.285 and bin15.fa_assembly.RAST.CDS.285_mRNA).
- H2O + Gly-Tyr <=> Glycine + L-Tyrosine in the cytosol. Gly-Try aminopeptidase (EC 3.4.11.2), encoded by (bin15.fa_assembly.RAST.CDS.752 and bin15.fa_assembly.RAST.CDS.752_mRNA) or (bin15.fa_assembly.RAST.CDS.285 and bin15.fa_assembly.RAST.CDS.285_mRNA).
- H2O + Gly-Gln <=> Glycine + L-Glutamine in the cytosol. aminopeptidase (EC 3.4.13.18), encoded by (bin15.fa_assembly.RAST.CDS.752 and bin15.fa_assembly.RAST.CDS.752_mRNA) or (bin15.fa_assembly.RAST.CDS.285 and bin15.fa_assembly.RAST.CDS.285_mRNA).
- H2O + Gly-Cys <=> Glycine + L-Cysteine in the cytosol. Gly-Cys aminopeptidase (EC 3.4.11.2), encoded by (bin15.fa_assembly.RAST.CDS.752 and bin15.fa_assembly.RAST.CDS.752_mRNA) or (bin15.fa_assembly.RAST.CDS.285 and bin15.fa_assembly.RAST.CDS.285_mRNA).
- 0.388589 L-Glutamate + 27.685 H2O + 35.595 ATP + 0.904338 Glycine + 0.759012 L-Alanine + 0.506271 L-Lysine + 0.356206 L-Aspartate + 0.437557 L-Arginine + 0.388589 L-Glutamine + 0.318295 L-Serine + 0.226677 L-Methionine + 0.0837204 L-Tryptophan + 0.274066 L-Phenylalanine + 0.21404 L-Tyrosine + 0.135058 L-Cysteine + 0.665814 L-Leucine + 0.140587 L-Histidine + 0.326983 L-Proline + 0.356206 L-Asparagine + 0.624744 L-Valine + 0.374372 L-Threonine + 0.428869 L-Isoleucine => Protein + 35.595 ADP + 35.595 Phosphate + 35.595 H+ in the cytosol. Protein synthesis (B. subtilis), encoded by bin15.fa_assembly.RAST.CDS.419 and bin15.fa_assembly.RAST.CDS.755_mRNA and bin15.fa_assembly.RAST.CDS.1318 and bin15.fa_assembly.RAST.CDS.1475_mRNA and bin15.fa_assembly.RAST.CDS.13 and bin15.fa_assembly.RAST.CDS.424 and bin15.fa_assembly.RAST.CDS.1433 and bin15.fa_assembly.RAST.CDS.1282 and bin15.fa_assembly.RAST.CDS.1082_mRNA and bin15.fa_assembly.RAST.CDS.1460_mRNA and bin15.fa_assembly.RAST.CDS.1470_mRNA and bin15.fa_assembly.RAST.CDS.1469 and bin15.fa_assembly.RAST.CDS.874_mRNA and bin15.fa_assembly.RAST.CDS.238 and bin15.fa_assembly.RAST.CDS.1473_mRNA and bin15.fa_assembly.RAST.CDS.1473 and bin15.fa_assembly.RAST.CDS.473_mRNA and bin15.fa_assembly.RAST.CDS.1470 and bin15.fa_assembly.RAST.CDS.1318_mRNA and bin15.fa_assembly.RAST.CDS.1308 and bin15.fa_assembly.RAST.CDS.874 and bin15.fa_assembly.RAST.CDS.697 and bin15.fa_assembly.RAST.CDS.701 and bin15.fa_assembly.RAST.CDS.1308_mRNA and bin15.fa_assembly.RAST.CDS.524 and bin15.fa_assembly.RAST.CDS.755 and bin15.fa_assembly.RAST.CDS.1219 and bin15.fa_assembly.RAST.CDS.1566 and bin15.fa_assembly.RAST.CDS.1462_mRNA and bin15.fa_assembly.RAST.CDS.436_mRNA and bin15.fa_assembly.RAST.CDS.14 and bin15.fa_assembly.RAST.CDS.1452_mRNA and bin15.fa_assembly.RAST.CDS.1433_mRNA and bin15.fa_assembly.RAST.CDS.1103_mRNA and bin15.fa_assembly.RAST.CDS.472_mRNA and bin15.fa_assembly.RAST.CDS.1477_mRNA and bin15.fa_assembly.RAST.CDS.210 and bin15.fa_assembly.RAST.CDS.1469_mRNA and bin15.fa_assembly.RAST.CDS.421_mRNA and bin15.fa_assembly.RAST.CDS.1009_mRNA and bin15.fa_assembly.RAST.CDS.1475 and bin15.fa_assembly.RAST.CDS.962_mRNA and bin15.fa_assembly.RAST.CDS.756_mRNA and bin15.fa_assembly.RAST.CDS.1472 and bin15.fa_assembly.RAST.CDS.750 and bin15.fa_assembly.RAST.CDS.419_mRNA and bin15.fa_assembly.RAST.CDS.1083 and bin15.fa_assembly.RAST.CDS.853_mRNA and bin15.fa_assembly.RAST.CDS.1431 and bin15.fa_assembly.RAST.CDS.237 and bin15.fa_assembly.RAST.CDS.1476 and bin15.fa_assembly.RAST.CDS.1478 and bin15.fa_assembly.RAST.CDS.1476_mRNA and bin15.fa_assembly.RAST.CDS.1172_mRNA and bin15.fa_assembly.RAST.CDS.1452 and bin15.fa_assembly.RAST.CDS.1474 and bin15.fa_assembly.RAST.CDS.696 and bin15.fa_assembly.RAST.CDS.1010 and bin15.fa_assembly.RAST.CDS.1612_mRNA and bin15.fa_assembly.RAST.CDS.424_mRNA and bin15.fa_assembly.RAST.CDS.1464_mRNA and bin15.fa_assembly.RAST.CDS.756 and bin15.fa_assembly.RAST.CDS.1463_mRNA and bin15.fa_assembly.RAST.CDS.697_mRNA and bin15.fa_assembly.RAST.CDS.1282_mRNA and bin15.fa_assembly.RAST.CDS.237_mRNA and bin15.fa_assembly.RAST.CDS.641 and bin15.fa_assembly.RAST.CDS.695 and bin15.fa_assembly.RAST.CDS.695_mRNA and bin15.fa_assembly.RAST.CDS.1172 and bin15.fa_assembly.RAST.CDS.710 and bin15.fa_assembly.RAST.CDS.967 and bin15.fa_assembly.RAST.CDS.1463 and bin15.fa_assembly.RAST.CDS.698 and bin15.fa_assembly.RAST.CDS.309 and bin15.fa_assembly.RAST.CDS.853 and bin15.fa_assembly.RAST.CDS.1479 and bin15.fa_assembly.RAST.CDS.1464 and bin15.fa_assembly.RAST.CDS.13_mRNA and bin15.fa_assembly.RAST.CDS.210_mRNA and bin15.fa_assembly.RAST.CDS.1467_mRNA and bin15.fa_assembly.RAST.CDS.14_mRNA and bin15.fa_assembly.RAST.CDS.1431_mRNA and bin15.fa_assembly.RAST.CDS.1474_mRNA and bin15.fa_assembly.RAST.CDS.1460 and bin15.fa_assembly.RAST.CDS.1478_mRNA and bin15.fa_assembly.RAST.CDS.524_mRNA and bin15.fa_assembly.RAST.CDS.1626 and bin15.fa_assembly.RAST.CDS.1010_mRNA and bin15.fa_assembly.RAST.CDS.641_mRNA and bin15.fa_assembly.RAST.CDS.1468 and bin15.fa_assembly.RAST.CDS.473 and bin15.fa_assembly.RAST.CDS.1459_mRNA and bin15.fa_assembly.RAST.CDS.698_mRNA and bin15.fa_assembly.RAST.CDS.1612 and bin15.fa_assembly.RAST.CDS.1479_mRNA and bin15.fa_assembly.RAST.CDS.1462 and bin15.fa_assembly.RAST.CDS.309_mRNA and bin15.fa_assembly.RAST.CDS.1466 and bin15.fa_assembly.RAST.CDS.1471_mRNA and bin15.fa_assembly.RAST.CDS.436 and bin15.fa_assembly.RAST.CDS.228 and bin15.fa_assembly.RAST.CDS.696_mRNA and bin15.fa_assembly.RAST.CDS.710_mRNA and bin15.fa_assembly.RAST.CDS.421 and bin15.fa_assembly.RAST.CDS.1468_mRNA and bin15.fa_assembly.RAST.CDS.962 and bin15.fa_assembly.RAST.CDS.967_mRNA and bin15.fa_assembly.RAST.CDS.1465 and bin15.fa_assembly.RAST.CDS.1459 and bin15.fa_assembly.RAST.CDS.238_mRNA and bin15.fa_assembly.RAST.CDS.912 and bin15.fa_assembly.RAST.CDS.1082 and bin15.fa_assembly.RAST.CDS.469_mRNA and bin15.fa_assembly.RAST.CDS.1103 and bin15.fa_assembly.RAST.CDS.1477 and bin15.fa_assembly.RAST.CDS.656 and bin15.fa_assembly.RAST.CDS.1471 and bin15.fa_assembly.RAST.CDS.1466_mRNA and bin15.fa_assembly.RAST.CDS.1219_mRNA and bin15.fa_assembly.RAST.CDS.1461 and bin15.fa_assembly.RAST.CDS.1009 and bin15.fa_assembly.RAST.CDS.469 and bin15.fa_assembly.RAST.CDS.214 and bin15.fa_assembly.RAST.CDS.750_mRNA and bin15.fa_assembly.RAST.CDS.472 and bin15.fa_assembly.RAST.CDS.214_mRNA and bin15.fa_assembly.RAST.CDS.912_mRNA and bin15.fa_assembly.RAST.CDS.1467 and bin15.fa_assembly.RAST.CDS.1566_mRNA and bin15.fa_assembly.RAST.CDS.1461_mRNA and bin15.fa_assembly.RAST.CDS.1472_mRNA.
- 0.0121667 DNA + 0.544167 Protein + 0.191167 mRNA + 0.00160004 CoA + 0.00160004 ACP + 0.00160004 NAD + 0.00160004 NADP + 0.00160004 K+ + 0.00160004 Mg + 0.00160004 fe3 + 0.00160004 Ca2+ + 0.00160004 Cl- + 0.00160004 Co2+ + 0.00160004 Cu2+ + 0.00160004 FAD + 0.00160004 Fe2+ + 0.00160004 Mn2+ + 0.00160004 Sulfate + 0.00160004 Zn2+ + 0.00160004 Pyridoxal phosphate + 0.00160004 Riboflavin + 0.00160004 S-Adenosyl-L-methionine + 0.00160004 10-Formyltetrahydrofolate + 0.00160004 Tetrahydrofolate + 0.00160004 5-Methyltetrahydrofolate + 0.00160004 GSH + 0.00160004 Heme + 0.00160004 Siroheme + 0.00160004 Spermidine + 0.00160004 Putrescine + 0.00160004 TPP + 0.00160004 Ubiquinone-8 + 0.00160004 2-Demethylmenaquinone 8 + 0.00160004 Menaquinone 8 + 0.00160004 Calomide + 0.0248035 Stearoylcardiolipin (B. subtilis) + 0.0248035 Phosphatidylglycerol dioctadecanoyl + 0.0248035 phosphatidylethanolamine dioctadecanoyl + 0.0320793 Lauroyl-KDO2-lipid IV(A) + 0.0320793 Bactoprenyl diphosphate + 0.0320793 Peptidoglycan polymer (n subunits) + 40 ATP + 40 H2O => 0.00160004 apo-ACP + 39.9984 Phosphate + 0.00160004 Dimethylbenzimidazole + 0.00160004 Cobinamide + 0.0320793 Peptidoglycan polymer (n-1 subunits) + 40 ADP + 40 H+ + Biomass in the cytosol. GramNegativeBiomass, no gene assigned.
- Undecaprenyl-diphospho-N-acetylmuramoyl--N-acetylglucosamine-L-ala-D-glu-meso-2-6-diaminopimeloyl-D-ala-D-ala + Peptidoglycan polymer (n-1 subunits) <=> Bactoprenyl diphosphate + Peptidoglycan polymer (n subunits) in the cytosol. Peptidoglycan subunit synthesis, encoded by bin15.fa_assembly.RAST.CDS.1337.
- H2O + Gly-Leu <=> Glycine + L-Leucine in the cytosol. Gly-Leu aminopeptidase (EC 3.4.11.2), encoded by (bin15.fa_assembly.RAST.CDS.752 and bin15.fa_assembly.RAST.CDS.752_mRNA) or (bin15.fa_assembly.RAST.CDS.285 and bin15.fa_assembly.RAST.CDS.285_mRNA).
- H2O + Gly-Met <=> Glycine + L-Methionine in the cytosol. aminopeptidase (EC 3.4.13.18), encoded by (bin15.fa_assembly.RAST.CDS.752 and bin15.fa_assembly.RAST.CDS.752_mRNA) or (bin15.fa_assembly.RAST.CDS.285 and bin15.fa_assembly.RAST.CDS.285_mRNA).
- H2O + gly-asn-L <=> Glycine + L-Asparagine in the cytosol. methionyl aminopeptidase, encoded by (bin15.fa_assembly.RAST.CDS.752 and bin15.fa_assembly.RAST.CDS.752_mRNA) or (bin15.fa_assembly.RAST.CDS.285 and bin15.fa_assembly.RAST.CDS.285_mRNA).
- H2O + H+ + met-L-ala-L <=> L-Alanine + L-Methionine in the cytosol. methionyl aminopeptidase, encoded by (bin15.fa_assembly.RAST.CDS.752 and bin15.fa_assembly.RAST.CDS.752_mRNA) or (bin15.fa_assembly.RAST.CDS.285 and bin15.fa_assembly.RAST.CDS.285_mRNA).
- H2O + ala-L-Thr-L <=> L-Alanine + L-Threonine in the cytosol. methionyl aminopeptidase, encoded by (bin15.fa_assembly.RAST.CDS.752 and bin15.fa_assembly.RAST.CDS.752_mRNA) or (bin15.fa_assembly.RAST.CDS.285 and bin15.fa_assembly.RAST.CDS.285_mRNA).
- H2O + Ala-Gln <=> L-Alanine + L-Glutamine in the cytosol. aminopeptidase (EC 3.4.13.18), encoded by bin15.fa_assembly.RAST.CDS.285 and bin15.fa_assembly.RAST.CDS.285_mRNA.
- H2O + ala-L-glu-L <=> L-Glutamate + L-Alanine in the cytosol. methionyl aminopeptidase, encoded by (bin15.fa_assembly.RAST.CDS.752 and bin15.fa_assembly.RAST.CDS.752_mRNA) or (bin15.fa_assembly.RAST.CDS.285 and bin15.fa_assembly.RAST.CDS.285_mRNA).
- ATP + L-Glutamate + 10-Formyltetrahydrofolate => ADP + Phosphate + H+ + 10-Formyl-THF-L-glutamate in the cytosol. 10-Formyltetrahydrofolate:L-glutamate ligase (ADP-forming) (EC 6.3.2.17, 6.3.2.12), encoded by bin15.fa_assembly.RAST.CDS.1050 and bin15.fa_assembly.RAST.CDS.608.
- H2O + ala-L-asp-L <=> L-Alanine + L-Aspartate in the cytosol. aminopeptidase (EC 3.4.13.18), encoded by (bin15.fa_assembly.RAST.CDS.752 and bin15.fa_assembly.RAST.CDS.752_mRNA) or (bin15.fa_assembly.RAST.CDS.285 and bin15.fa_assembly.RAST.CDS.285_mRNA).
- H2O + Ala-His <=> L-Alanine + L-Histidine in the cytosol. aminopeptidase (EC 3.4.13.18), encoded by (bin15.fa_assembly.RAST.CDS.752 and bin15.fa_assembly.RAST.CDS.752_mRNA) or (bin15.fa_assembly.RAST.CDS.285 and bin15.fa_assembly.RAST.CDS.285_mRNA).
- NADPH + H+ + 13-methyl-3-oxo-tetra-decanoyl-ACP <=> NADP + 13-methyl-3-hydroxy-tetra-decanoyl-ACP in the cytosol. 13-methyl-3-oxo-tetra-decanoyl-ACP:NADP+ oxidoreductase (EC 1.1.1.0), encoded by bin15.fa_assembly.RAST.CDS.39 and bin15.fa_assembly.RAST.CDS.39_mRNA.
- NADPH + H+ + 8-methyl-3-oxo-nonanoyl-ACP <=> NADP + 8-methyl-3-hydroxy-nonanoyl-ACP in the cytosol. 8-methyl-3-oxo-nonanoyl-ACP:NADP+ oxidoreductase (EC 1.1.1.0), encoded by bin15.fa_assembly.RAST.CDS.39 and bin15.fa_assembly.RAST.CDS.39_mRNA.
- NAD + TTP => NADP + H+ + dTDP in the cytosol. NAD kinase (dTTP) (EC 2.7.1.23), encoded by bin15.fa_assembly.RAST.CDS.373_mRNA and bin15.fa_assembly.RAST.CDS.373.
- H2O + gly-pro-L => Glycine + L-Proline in the cytosol. methionyl aminopeptidase, encoded by (bin15.fa_assembly.RAST.CDS.752 and bin15.fa_assembly.RAST.CDS.752_mRNA) or (bin15.fa_assembly.RAST.CDS.285 and bin15.fa_assembly.RAST.CDS.285_mRNA).
- ATP + CoA + fa4 => PPi + AMP + fa4coa in the cytosol. FACOAL150(anteiso) (EC 6.2.1.3), encoded by bin15.fa_assembly.RAST.CDS.40 and bin15.fa_assembly.RAST.CDS.416 and bin15.fa_assembly.RAST.CDS.416_mRNA and bin15.fa_assembly.RAST.CDS.40_mRNA and bin15.fa_assembly.RAST.CDS.1129 and bin15.fa_assembly.RAST.CDS.1129_mRNA.
- CTP + 1,2-diisotetradecanoyl-sn-glycerol 3-phosphate => PPi + H+ + CDP-1,2-diisotetradecanoylglycerol in the cytosol. isotetradecanoyl-phosphatidate cytidylyltransferase (EC 2.7.7.41), encoded by bin15.fa_assembly.RAST.CDS.1628_mRNA and bin15.fa_assembly.RAST.CDS.1628.
- Glycerol-3-phosphate + CDP-1,2-diisotetradecanoylglycerol <=> CMP + Diisotetradecanoylphosphatidylglycerophosphate in the cytosol. isotetradecanoyl-CDPdiacylglycerol:sn-glycerol-3-phosphate 3-phosphatidyltransferase (EC 2.7.8.5), encoded by bin15.fa_assembly.RAST.CDS.1062_mRNA and bin15.fa_assembly.RAST.CDS.1062 and bin15.fa_assembly.RAST.CDS.1624 and bin15.fa_assembly.RAST.CDS.1624_mRNA.
- NADPH + H+ + 4-methyl-3-oxo-pentanoyl-ACP <=> NADP + 4-methyl-3-hydroxy-pentanoyl-ACP in the cytosol. 4-methyl-3-oxo-pentanoyl-ACP:NADP+ oxidoreductase (EC 1.1.1.0), encoded by bin15.fa_assembly.RAST.CDS.39 and bin15.fa_assembly.RAST.CDS.39_mRNA.
- NADPH + H+ + 10-methyl-3-oxo-undecanoyl-ACP <=> NADP + 10-methyl-3-hydroxy-undecanoyl-ACP in the cytosol. 10-methyl-3-oxo-undecanoyl-ACP:NADP+ oxidoreductase (EC 1.1.1.0), encoded by bin15.fa_assembly.RAST.CDS.39 and bin15.fa_assembly.RAST.CDS.39_mRNA.
- NADPH + H+ + 5-methyl-3-oxo-hexanoyl-ACP <=> NADP + 5-methyl-3-hydroxy-hexanoyl-ACP in the cytosol. 5-methyl-3-oxo-hexanoyl-ACP:NADP+ oxidoreductase (EC 1.1.1.0), encoded by bin15.fa_assembly.RAST.CDS.39 and bin15.fa_assembly.RAST.CDS.39_mRNA.
- 5-methyl-3-hydroxy-hexanoyl-ACP <=> H2O + 5-methyl-trans-hex-2-enoyl-ACP in the cytosol. 5-methyl-3-hydroxy-hexanoyl-ACP hydro-lyase (EC 4.2.1.0), encoded by bin15.fa_assembly.RAST.CDS.1265 and bin15.fa_assembly.RAST.CDS.1265_mRNA.
- Acetyl-CoA + Carboxybiotin-carboxyl-carrier protein => Malonyl-CoA + Holo-[carboxylase] in the cytosol. Acetyl-CoA:carbon-dioxide ligase (ADP-forming) (EC 6.4.1.2), encoded by bin15.fa_assembly.RAST.CDS.1358_mRNA and bin15.fa_assembly.RAST.CDS.1358 and bin15.fa_assembly.RAST.CDS.1166.
- NADPH + H+ + 7-methyl-3-oxo-octanoyl-ACP <=> NADP + 7-methyl-3-hydroxy-octanoyl-ACP in the cytosol. 7-methyl-3-oxo-octanoyl-ACP:NADP+ oxidoreductase (EC 1.1.1.0), encoded by bin15.fa_assembly.RAST.CDS.39 and bin15.fa_assembly.RAST.CDS.39_mRNA.
- 7-methyl-3-hydroxy-octanoyl-ACP <=> H2O + 7-methyl-trans-oct-2-enoyl-ACP in the cytosol. 7-methyl-3-hydroxy-octanoyl-ACP hydro-lyase (EC 4.2.1.0), encoded by bin15.fa_assembly.RAST.CDS.1265 and bin15.fa_assembly.RAST.CDS.1265_mRNA.
- H2O + NAD + Aminoacetaldehyde => NADH + Glycine + 2 H+ in the cytosol. aldehyde dehydrogenase (aminoacetaldehyde, NAD), encoded by bin15.fa_assembly.RAST.CDS.1588_mRNA and bin15.fa_assembly.RAST.CDS.1588 and bin15.fa_assembly.RAST.CDS.1518 and bin15.fa_assembly.RAST.CDS.1518_mRNA.
- H2O + Ala-Leu => L-Alanine + L-Leucine in the cytosol. aminopeptidase (EC 3.4.13.18), encoded by (bin15.fa_assembly.RAST.CDS.752 and bin15.fa_assembly.RAST.CDS.752_mRNA) or (bin15.fa_assembly.RAST.CDS.285 and bin15.fa_assembly.RAST.CDS.285_mRNA).
- H2O + NH3 + Acetylphosphate + trdox => Phosphate + Glycine + H+ + trdrd in the cytosol. acetyl-phosphate ammonia:thioredoxin disulfide oxidoreductase(glycine-forming) (EC 1.21.4.2), encoded by bin15.fa_assembly.RAST.CDS.631 and bin15.fa_assembly.RAST.CDS.630 and bin15.fa_assembly.RAST.CDS.632.
- ATP + CoA + fa12 => PPi + AMP + fa12coa in the cytosol. FACOAL170(anteiso) (EC 6.2.1.3), encoded by bin15.fa_assembly.RAST.CDS.40 and bin15.fa_assembly.RAST.CDS.416 and bin15.fa_assembly.RAST.CDS.416_mRNA and bin15.fa_assembly.RAST.CDS.40_mRNA and bin15.fa_assembly.RAST.CDS.1129 and bin15.fa_assembly.RAST.CDS.1129_mRNA.
- NADPH + H+ + 14-methyl-3-oxo-pentadecanoyl-ACP <=> NADP + 14-methyl-3-hydroxy-pentadecanoyl-ACP in the cytosol. 14-methyl-3-oxo-pentadecanoyl-ACP:NADP+ oxidoreductase (EC 1.1.1.0), encoded by bin15.fa_assembly.RAST.CDS.39 and bin15.fa_assembly.RAST.CDS.39_mRNA.
- NADPH + H+ + 6-methyl-3-oxo-octanoyl-ACP <=> NADP + 6-methyl-3-hydroxy-octanoyl-ACP in the cytosol. 6-methyl-3-oxo-octanoyl-ACP:NADP+ oxidoreductase (EC 1.1.1.0), encoded by bin15.fa_assembly.RAST.CDS.39 and bin15.fa_assembly.RAST.CDS.39_mRNA.
- CTP + 1,2-dianteisopentadecanoyl-sn-glycerol 3-phosphate => PPi + H+ + CDP-1,2-dianteisopentadecanoylglycerol in the cytosol. anteisopentadecanoyl-phosphatidate cytidylyltransferase (EC 2.7.7.41), encoded by bin15.fa_assembly.RAST.CDS.1628_mRNA and bin15.fa_assembly.RAST.CDS.1628.
- Glycerol-3-phosphate + CDP-1,2-dianteisopentadecanoylglycerol <=> CMP + Dianteisopentadecanoylphosphatidylglycerophosphate in the cytosol. anteisopentadecanoyl-CDPdiacylglycerol:sn-glycerol-3-phosphate 3-phosphatidyltransferase (EC 2.7.8.5), encoded by bin15.fa_assembly.RAST.CDS.1062_mRNA and bin15.fa_assembly.RAST.CDS.1062 and bin15.fa_assembly.RAST.CDS.1624 and bin15.fa_assembly.RAST.CDS.1624_mRNA.
- NADPH + H+ + 12-methyl-3-oxo-tetra-decanoyl-ACP <=> NADP + 12-methyl-3-hydroxy-tetra-decanoyl-ACP in the cytosol. 12-methyl-3-oxo-tetra-decanoyl-ACP:NADP+ oxidoreductase (EC 1.1.1.0), encoded by bin15.fa_assembly.RAST.CDS.39 and bin15.fa_assembly.RAST.CDS.39_mRNA.
- NADPH + H+ + 14-methyl-3-oxo-hexa-decanoyl-ACP <=> NADP + 14-methyl-3-hydroxy-hexa-decanoyl-ACP in the cytosol. 14-methyl-3-oxo-hexa-decanoyl-ACP:NADP+ oxidoreductase (EC 1.1.1.0), encoded by bin15.fa_assembly.RAST.CDS.39 and bin15.fa_assembly.RAST.CDS.39_mRNA.
- 14-methyl-3-hydroxy-hexa-decanoyl-ACP <=> H2O + 14-methyl-trans-hexa-dec-2-enoyl-ACP in the cytosol. 14-methyl-3-hydroxy-hexa-decanoyl-ACP hydro-lyase (EC 4.2.1.0), encoded by bin15.fa_assembly.RAST.CDS.1265 and bin15.fa_assembly.RAST.CDS.1265_mRNA.
- NADPH + H+ + 11-methyl-3-oxo-dodecanoyl-ACP <=> NADP + 11-methyl-3-hydroxy-dodecanoyl-ACP in the cytosol. 11-methyl-3-oxo-dodecanoyl-ACP:NADP+ oxidoreductase (EC 1.1.1.0), encoded by bin15.fa_assembly.RAST.CDS.39 and bin15.fa_assembly.RAST.CDS.39_mRNA.
- 11-methyl-3-hydroxy-dodecanoyl-ACP <=> H2O + 11-methyl-trans-dodec-2-enoyl-ACP in the cytosol. 11-methyl-3-hydroxy-dodecanoyl-ACP hydro-lyase (EC 4.2.1.0), encoded by bin15.fa_assembly.RAST.CDS.1265 and bin15.fa_assembly.RAST.CDS.1265_mRNA.
- NADPH + H+ + 15-methyl-3-oxo-hexa-decanoyl-ACP <=> NADP + 15-methyl-3-hydroxy-hexa-decanoyl-ACP in the cytosol. 15-methyl-3-oxo-hexa-decanoyl-ACP:NADP+ oxidoreductase (EC 1.1.1.0), encoded by bin15.fa_assembly.RAST.CDS.39 and bin15.fa_assembly.RAST.CDS.39_mRNA.
- 15-methyl-3-hydroxy-hexa-decanoyl-ACP <=> H2O + 15-methyl-trans-hexa-dec-2-enoyl-ACP in the cytosol. 15-methyl-3-hydroxy-hexa-decanoyl-ACP hydro-lyase (EC 4.2.1.0), encoded by bin15.fa_assembly.RAST.CDS.1265 and bin15.fa_assembly.RAST.CDS.1265_mRNA.
- CTP + 1,2-dianteisoheptadecanoyl-sn-glycerol 3-phosphate => PPi + H+ + CDP-1,2-dianteisoheptadecanoylglycerol in the cytosol. anteisoheptadecanoyl-phosphatidate cytidylyltransferase (EC 2.7.7.41), encoded by bin15.fa_assembly.RAST.CDS.1628_mRNA and bin15.fa_assembly.RAST.CDS.1628.
- Glycerol-3-phosphate + CDP-1,2-dianteisoheptadecanoylglycerol <=> CMP + Dianteisoheptadecanoylphosphatidylglycerophosphate in the cytosol. anteisoheptadecanoyl-CDPdiacylglycerol:sn-glycerol-3-phosphate 3-phosphatidyltransferase (EC 2.7.8.5), encoded by bin15.fa_assembly.RAST.CDS.1062_mRNA and bin15.fa_assembly.RAST.CDS.1062 and bin15.fa_assembly.RAST.CDS.1624 and bin15.fa_assembly.RAST.CDS.1624_mRNA.
- hexadecanoyl-acp + Malonyl-acyl-carrierprotein- => CO2 + ACP + 3-Oxooctodecanoyl-ACP in the cytosol. 3-Oxooctodecanoyl-ACP:malonyl-[acyl-carrier-protein] C-acyltransferase (decarboxylating) (EC 2.3.1.0), encoded by bin15.fa_assembly.RAST.CDS.1264_mRNA and bin15.fa_assembly.RAST.CDS.1264.
- NADPH + H+ + 3-Oxooctodecanoyl-ACP <=> NADP + 3-Hydroxyoctodecanoyl-ACP in the cytosol. 3-Hydroxyoctodecanoyl-ACP:NADP+ oxidoreductase (EC 1.1.1.0), encoded by (bin15.fa_assembly.RAST.CDS.39 and bin15.fa_assembly.RAST.CDS.39_mRNA) or bin15.fa_assembly.RAST.CDS.1263.
- 3-Hydroxyoctodecanoyl-ACP <=> H2O + trans-Octodec-2-enoyl-ACP in the cytosol. trans-Octodec-2-enoyl-ACP hydro-lyase (EC 4.2.1.0), encoded by bin15.fa_assembly.RAST.CDS.1265 and bin15.fa_assembly.RAST.CDS.1265_mRNA.
- NADPH + H+ + 9-methyl-3-oxo-decanoyl-ACP <=> NADP + 9-methyl-3-hydroxy-decanoyl-ACP in the cytosol. 9-methyl-3-oxo-decanoyl-ACP:NADP+ oxidoreductase (EC 1.1.1.0), encoded by bin15.fa_assembly.RAST.CDS.39 and bin15.fa_assembly.RAST.CDS.39_mRNA.
- 0.516638 dATP + 0.516638 dGTP + 0.516638 dCTP + 0.516638 TTP => DNA + 2.06655 PPi in the cytosol. DNA synthesis, encoded by bin15.fa_assembly.RAST.CDS.1107_mRNA and bin15.fa_assembly.RAST.CDS.919_mRNA and bin15.fa_assembly.RAST.CDS.1025 and bin15.fa_assembly.RAST.CDS.1305_mRNA and bin15.fa_assembly.RAST.CDS.218 and bin15.fa_assembly.RAST.CDS.82 and bin15.fa_assembly.RAST.CDS.1426_mRNA and bin15.fa_assembly.RAST.CDS.1426 and bin15.fa_assembly.RAST.CDS.563_mRNA and bin15.fa_assembly.RAST.CDS.1036 and bin15.fa_assembly.RAST.CDS.145_mRNA and bin15.fa_assembly.RAST.CDS.563 and bin15.fa_assembly.RAST.CDS.922_mRNA and bin15.fa_assembly.RAST.CDS.977_mRNA and bin15.fa_assembly.RAST.CDS.1306_mRNA and bin15.fa_assembly.RAST.CDS.977 and bin15.fa_assembly.RAST.CDS.406_mRNA and bin15.fa_assembly.RAST.CDS.406 and bin15.fa_assembly.RAST.CDS.331_mRNA and bin15.fa_assembly.RAST.CDS.145 and bin15.fa_assembly.RAST.CDS.619 and bin15.fa_assembly.RAST.CDS.922 and bin15.fa_assembly.RAST.CDS.218_mRNA and bin15.fa_assembly.RAST.CDS.331 and bin15.fa_assembly.RAST.CDS.1306 and bin15.fa_assembly.RAST.CDS.924 and bin15.fa_assembly.RAST.CDS.1305 and bin15.fa_assembly.RAST.CDS.423_mRNA and bin15.fa_assembly.RAST.CDS.1036_mRNA and bin15.fa_assembly.RAST.CDS.1107 and bin15.fa_assembly.RAST.CDS.619_mRNA and bin15.fa_assembly.RAST.CDS.82_mRNA and bin15.fa_assembly.RAST.CDS.423 and bin15.fa_assembly.RAST.CDS.919 and bin15.fa_assembly.RAST.CDS.924_mRNA and bin15.fa_assembly.RAST.CDS.1025_mRNA.
- ATP + CoA + fa1 => PPi + AMP + fa1coa in the cytosol. FACOAL140(ISO) (EC 6.2.1.3), encoded by bin15.fa_assembly.RAST.CDS.40 and bin15.fa_assembly.RAST.CDS.416 and bin15.fa_assembly.RAST.CDS.416_mRNA and bin15.fa_assembly.RAST.CDS.40_mRNA and bin15.fa_assembly.RAST.CDS.1129 and bin15.fa_assembly.RAST.CDS.1129_mRNA.
- H2O + alpha-Methyl-D-glucoside <=> D-Glucose + Methanol in the cytosol. beta-glucosidase (methyl-alpha-D-glucoside) (EC 3.2.1.21), encoded by bin15.fa_assembly.RAST.CDS.1030_mRNA and bin15.fa_assembly.RAST.CDS.1030.
- H2O + beta-Methylglucoside <=> D-Glucose + Methanol in the cytosol. beta-glucosidase (EC 3.2.1.21), encoded by bin15.fa_assembly.RAST.CDS.1030_mRNA and bin15.fa_assembly.RAST.CDS.1030.
- H+ + Malonate => CO2 + Acetate in the cytosol. malonate carboxy-lyase (biotin-independent/biotin-dependent) (EC 4.1.1.88, 4.1.1.89), encoded by bin15.fa_assembly.RAST.CDS.1165_mRNA and bin15.fa_assembly.RAST.CDS.1165.
- ATP + CoA + fa11 => PPi + AMP + fa11coa in the cytosol. FACOAL170(ISO) (EC 6.2.1.3), encoded by bin15.fa_assembly.RAST.CDS.40 and bin15.fa_assembly.RAST.CDS.416 and bin15.fa_assembly.RAST.CDS.416_mRNA and bin15.fa_assembly.RAST.CDS.40_mRNA and bin15.fa_assembly.RAST.CDS.1129 and bin15.fa_assembly.RAST.CDS.1129_mRNA.
- ATP + CoA + fa3 => PPi + AMP + fa3coa in the cytosol. FACOAL150(ISO) (EC 6.2.1.3), encoded by bin15.fa_assembly.RAST.CDS.40 and bin15.fa_assembly.RAST.CDS.416 and bin15.fa_assembly.RAST.CDS.416_mRNA and bin15.fa_assembly.RAST.CDS.40_mRNA and bin15.fa_assembly.RAST.CDS.1129 and bin15.fa_assembly.RAST.CDS.1129_mRNA.
- CTP + 1,2-diisopentadecanoyl-sn-glycerol 3-phosphate => PPi + H+ + CDP-1,2-diisopentadecanoylglycerol in the cytosol. isopentadecanoyl-phosphatidate cytidylyltransferase (EC 2.7.7.41), encoded by bin15.fa_assembly.RAST.CDS.1628_mRNA and bin15.fa_assembly.RAST.CDS.1628.
- Glycerol-3-phosphate + CDP-1,2-diisopentadecanoylglycerol <=> CMP + Diisopentadecanoylphosphatidylglycerophosphate in the cytosol. isopentadecanoyl-CDPdiacylglycerol:sn-glycerol-3-phosphate 3-phosphatidyltransferase (EC 2.7.8.5), encoded by bin15.fa_assembly.RAST.CDS.1062_mRNA and bin15.fa_assembly.RAST.CDS.1062 and bin15.fa_assembly.RAST.CDS.1624 and bin15.fa_assembly.RAST.CDS.1624_mRNA.
- CoA + Indolepyruvate + Oxidizedferredoxin <=> CO2 + S-2-(Indol-3-yl)acetyl-CoA + Reducedferredoxin in the cytosol. 3-(indol-3-yl)pyruvate:ferredoxin oxidoreductase (decarboxylating,CoA-indole-acetylating) (EC 1.2.7.8), encoded by bin15.fa_assembly.RAST.CDS.679 and bin15.fa_assembly.RAST.CDS.680_mRNA and bin15.fa_assembly.RAST.CDS.1123 and bin15.fa_assembly.RAST.CDS.1123_mRNA and bin15.fa_assembly.RAST.CDS.679_mRNA and bin15.fa_assembly.RAST.CDS.680.
- NADPH + H+ + 6-methyl-3-oxo-heptanoyl-ACP <=> NADP + 6-methyl-3-hydroxy-heptanoyl-ACP in the cytosol. 6-methyl-3-oxo-heptanoyl-ACP:NADP+ oxidoreductase (EC 1.1.1.0), encoded by bin15.fa_assembly.RAST.CDS.39 and bin15.fa_assembly.RAST.CDS.39_mRNA.
- Phosphate + Glycogen <=> Glucose-1-phosphate + glycogen(n-1) in the cytosol. 1,4-alpha-glucan-branching enzyme, encoded by bin15.fa_assembly.RAST.CDS.661 and bin15.fa_assembly.RAST.CDS.661_mRNA.
- 0.524496 ATP + 0.644609 GTP + 0.400378 CTP + 0.432409 UTP => mRNA + 2.00189 PPi in the cytosol. mRNA synthesis, encoded by bin15.fa_assembly.RAST.CDS.1193 and bin15.fa_assembly.RAST.CDS.174 and bin15.fa_assembly.RAST.CDS.1367 and bin15.fa_assembly.RAST.CDS.386_mRNA and bin15.fa_assembly.RAST.CDS.173 and bin15.fa_assembly.RAST.CDS.174_mRNA and bin15.fa_assembly.RAST.CDS.1035 and bin15.fa_assembly.RAST.CDS.1432 and bin15.fa_assembly.RAST.CDS.1622_mRNA and bin15.fa_assembly.RAST.CDS.1622 and bin15.fa_assembly.RAST.CDS.1035_mRNA and bin15.fa_assembly.RAST.CDS.1193_mRNA and bin15.fa_assembly.RAST.CDS.173_mRNA and bin15.fa_assembly.RAST.CDS.386 and bin15.fa_assembly.RAST.CDS.1367_mRNA and bin15.fa_assembly.RAST.CDS.1432_mRNA.
- NADPH + H+ + 8-methyl-3-oxo-decanoyl-ACP <=> NADP + 8-methyl-3-hydroxy-decanoyl-ACP in the cytosol. 8-methyl-3-oxo-decanoyl-ACP:NADP+ oxidoreductase (EC 1.1.1.0), encoded by bin15.fa_assembly.RAST.CDS.39 and bin15.fa_assembly.RAST.CDS.39_mRNA.
- NADPH + H+ + 4-methyl-3-oxo-hexanoyl-ACP <=> NADP + 4-methyl-3-hydroxy-hexanoyl-ACP in the cytosol. 4-methyl-3-oxo-hexanoyl-ACP:NADP+ oxidoreductase (EC 1.1.1.0), encoded by bin15.fa_assembly.RAST.CDS.39 and bin15.fa_assembly.RAST.CDS.39_mRNA.
- 4-methyl-3-hydroxy-hexanoyl-ACP <=> H2O + 4-methyl-trans-hex-2-enoyl-ACP in the cytosol. 4-methyl-3-hydroxy-hexanoyl-ACP hydro-lyase (EC 4.2.1.0), encoded by bin15.fa_assembly.RAST.CDS.1265 and bin15.fa_assembly.RAST.CDS.1265_mRNA.
- H2O + Cystathionine => NH3 + Pyruvate + Homocysteine in the cytosol. Cystathionine L-homocysteine-lyase (deaminating) (EC 4.4.1.8), encoded by bin15.fa_assembly.RAST.CDS.733_mRNA and bin15.fa_assembly.RAST.CDS.733.
- CTP + 1,2-diisoheptadecanoyl-sn-glycerol 3-phosphate => PPi + H+ + CDP-1,2-diisoheptadecanoylglycerol in the cytosol. isoheptadecanoyl-phosphatidate cytidylyltransferase (EC 2.7.7.41), encoded by bin15.fa_assembly.RAST.CDS.1628_mRNA and bin15.fa_assembly.RAST.CDS.1628.
- Glycerol-3-phosphate + CDP-1,2-diisoheptadecanoylglycerol <=> CMP + Diisoheptadecanoylphosphatidylglycerophosphate in the cytosol. isoheptadecanoyl-CDPdiacylglycerol:sn-glycerol-3-phosphate 3-phosphatidyltransferase (EC 2.7.8.5), encoded by bin15.fa_assembly.RAST.CDS.1062_mRNA and bin15.fa_assembly.RAST.CDS.1062 and bin15.fa_assembly.RAST.CDS.1624 and bin15.fa_assembly.RAST.CDS.1624_mRNA.
- NADPH + H+ + 10-methyl-3-oxo-dodecanoyl-ACP <=> NADP + 10-methyl-3-hydroxy-dodecanoyl-ACP in the cytosol. 10-methyl-3-oxo-dodecanoyl-ACP:NADP+ oxidoreductase (EC 1.1.1.0), encoded by bin15.fa_assembly.RAST.CDS.39 and bin15.fa_assembly.RAST.CDS.39_mRNA.
- 10-methyl-3-hydroxy-dodecanoyl-ACP <=> H2O + 10-methyl-trans-dodec-2-enoyl-ACP in the cytosol. 10-methyl-3-hydroxy-dodecanoyl-ACP hydro-lyase (EC 4.2.1.0), encoded by bin15.fa_assembly.RAST.CDS.1265 and bin15.fa_assembly.RAST.CDS.1265_mRNA.
- NADPH + H+ + 12-methyl-3-oxo-tridecanoyl-ACP <=> NADP + 12-methyl-3-hydroxy-tridecanoyl-ACP in the cytosol. 12-methyl-3-oxo-tridecanoyl-ACP:NADP+ oxidoreductase (EC 1.1.1.0), encoded by bin15.fa_assembly.RAST.CDS.39 and bin15.fa_assembly.RAST.CDS.39_mRNA.
- Isopentenyldiphosphate + trans,trans,cis-Geranylgeranyl diphosphate => PPi + H+ + ditrans,dicis-Pentaprenyl diphosphate in the cytosol. trans,trans,cis-geranylgeranyl-diphosphate:isopentenyl-diphosphategeranylgeranylcistransferase (EC 2.5.1.31, 2.5.1.-), encoded by bin15.fa_assembly.RAST.CDS.463_mRNA and bin15.fa_assembly.RAST.CDS.463.
- Isopentenyldiphosphate + ditrans,dicis-Pentaprenyl diphosphate => PPi + H+ + ditrans,tricis-Hexaprenyl diphosphate in the cytosol. ditrans,dicis-pentaprenyl-diphosphate:isopentenyl-diphosphatepentaprenylcistransferase (EC 2.5.1.31, 2.5.1.-), encoded by bin15.fa_assembly.RAST.CDS.463_mRNA and bin15.fa_assembly.RAST.CDS.463.
- Isopentenyldiphosphate + ditrans,tricis-Hexaprenyl diphosphate => PPi + H+ + ditrans,tetracis-Heptaprenyl diphosphate in the cytosol. ditrans,tricis-hexaprenyl-diphosphate:isopentenyl-diphosphatehexaprenylcistransferase (EC 2.5.1.31, 2.5.1.-), encoded by bin15.fa_assembly.RAST.CDS.463_mRNA and bin15.fa_assembly.RAST.CDS.463.
- Isopentenyldiphosphate + ditrans,tetracis-Heptaprenyl diphosphate => PPi + H+ + ditrans,pentacis-Octaprenyl diphosphate in the cytosol. ditrans,tetracis-heptaprenyl-diphosphate:isopentenyl-diphosphateheptaprenylcistransferase (EC 2.5.1.31, 2.5.1.-), encoded by bin15.fa_assembly.RAST.CDS.463_mRNA and bin15.fa_assembly.RAST.CDS.463.
- Isopentenyldiphosphate + ditrans,pentacis-Octaprenyl diphosphate => PPi + H+ + ditrans,hexacis-Nonaprenyl diphosphate in the cytosol. ditrans,pentacis-octaprenyl-diphosphate:isopentenyl-diphosphateoctaprenylcistransferase (EC 2.5.1.31, 2.5.1.-), encoded by bin15.fa_assembly.RAST.CDS.463_mRNA and bin15.fa_assembly.RAST.CDS.463.
- Isopentenyldiphosphate + ditrans,hexacis-Nonaprenyl diphosphate => PPi + H+ + all trans Decaprenyl diphosphate in the cytosol. ditrans,hexacis-nonaprenyl-diphosphate:isopentenyl-diphosphatenonaprenylcistransferase (EC 2.5.1.31, 2.5.1.-), encoded by bin15.fa_assembly.RAST.CDS.463_mRNA and bin15.fa_assembly.RAST.CDS.463.
- Isopentenyldiphosphate + all trans Decaprenyl diphosphate => PPi + H+ + Bactoprenyl diphosphate in the cytosol. di-trans,poly-cis-decaprenyl-diphosphate:isopentenyl-diphosphate undecaprenylcistransferase (EC 2.5.1.31, 2.5.1.-), encoded by bin15.fa_assembly.RAST.CDS.463_mRNA and bin15.fa_assembly.RAST.CDS.463.
- H2O + 5-Hydroxyisourate => CO2 + H+ + (R)-Allantoin in the cytosol. rxn04132, no gene assigned.
- H2O + 5-Hydroxyisourate => CO2 + H+ + Allantoin in the cytosol. rxn04133, no gene assigned.
- NH3 + Glyoxalate => H2O + Iminoglycine in the cytosol. RXN-13329, no gene assigned.
- all-trans-Heptaprenyl diphosphate + Isopentenyldiphosphate => Farnesylfarnesylgeraniol + PPi + H+ in the cytosol. rxn12008 (EC 2.5.1.-), no gene assigned.
- 2 Phosphatidylglycerol dioctadecanoyl => Glycerol + Stearoylcardiolipin (B. subtilis) in the cytosol. stearoyl-cardiolipin synthase, no gene assigned.
- 2-Oxobutyrate + 2-Hydroxyethyl-ThPP => TPP + 2-Aceto-2-hydroxybutanoate in the cytosol. (S)-2-Aceto-2-hydroxybutanoate pyruvate-lyase (carboxylating) (EC 2.2.1.6), no gene assigned.